RNA degradation in Rhodotorula toruloides NP11
Subsystem of Rhodosporidium toruloides-GEM_v1.3.0 (ranaabarghout/kinGEMs), a genome-scale metabolic model of Rhodotorula toruloides NP11. It holds 3 reactions and 2 genes.
The model file names no subsystems; reactions are grouped by the subsystem or pathway that their identifiers have in BiGG, VMH, KEGG or MetaCyc, so a group may be only a fragment of its pathway.

reaction | equation | compartment | EC | gene rule | PMID
enolase | 2-phospho-D-glyceric acid -> H2O + phosphoenolpyruvate | cytoplasm | 4.2.1.11 | RHTO_00323 | -
phosphofructokinase | ATP + D-fructose 6-phosphate -> ADP + D-fructose 1,6-bisphosphate + H+ | cytoplasm | 2.7.1.11 | RHTO_00494 | -
phosphofructokinase (s7p) | ATP + sedoheptulose 7-phosphate -> ADP + H+ + sedoheptulose 1,7-bisphosphate | cytoplasm | 2.7.1.11 | RHTO_00494 | -